Degradation of aromatic compounds - Papilio polytes (common Mormon)
KEGG pathway ppot01220
Organism: Papilio polytes (common Mormon) (Eukaryotes > Animals > Insects > Lepidoptera)
Genes are placed on KEGG's reference pathway by orthology. The organism may not use every step.
Class: Pathway map

Microorganisms are known to be capable of degrading diverse chemical substances including man-made chemicals in the environment that are mostly aromatic compounds. This diagram illustrates combination patterns of reaction modules for biodegradation of aromatic compounds, consisting of three main types of ring dihydroxylation modules, followed by meta- or ortho-cleavage modules, together with an optional preprocessing module for converting methyl group to carboxyl group on the aromatic ring.

Reactions
* epsilon-Caprolactone => 6-Hydroxyhexanoic acid. epsilon-Caprolactone + H2O <=> 6-Hydroxyhexanoic acid (R03751, EC 3.1.1.17). Catalysed by gluconolactonase: 106103945, 106103975, 106103985, 106110291, 106110355.
* 6-Hydroxyhexanoic acid => Adipate semialdehyde. 6-Hydroxyhexanoic acid + NADP+ <=> Adipate semialdehyde + NADPH + H+ (R05231, EC 1.1.1.2). Catalysed by alcohol dehydrogenase (NADP+): 106103870, 106104344.
* 1-Hydroxymethylnaphthalene => 1-Naphthaldehyde. 1-Hydroxymethylnaphthalene + NAD+ <=> 1-Naphthaldehyde + NADH + H+ (R06917, EC 1.1.1.1). Catalysed by S-(hydroxymethyl)glutathione dehydrogenase / alcohol dehydrogenase: Fdh (106101683).
* (2-Naphthyl)methanol => 2-Naphthaldehyde. (2-Naphthyl)methanol + NAD+ <=> 2-Naphthaldehyde + NADH + H+ (R06927, EC 1.1.1.1). Catalysed by S-(hydroxymethyl)glutathione dehydrogenase / alcohol dehydrogenase: Fdh.
